One subsystem of KBase model GCF_000007725.1, a genome-scale metabolic model of Buchnera aphidicola str. Bp (Baizongia pistaciae): 3 reactions.
The model file names no subsystems; reactions are grouped by the subsystem or pathway that their identifiers have in BiGG, VMH, KEGG or MetaCyc, so a group may be only a fragment of its pathway.

- NADPH + NH3 + H+ + 2-Amino-4-oxopentanoate → H2O + NADP + 2,4-Diaminopentanoate in the cytosol. D-threo-2,4-diaminopentanoate:NADP+ oxidoreductase(deaminating) (EC 1.4.1.12), no gene assigned.
- 2,4-Diaminopentanoate → D-Ornithine in the cytosol. D-Ornithine 4,5-aminomutase (EC 5.4.3.5), no gene assigned.
- D-Ornithine → Ornithine in the cytosol. ornithine racemase (EC 5.1.1.10, 5.1.1.12, 5.1.1.9), no gene assigned.

Subsystem: D-Arginine and D-ornithine metabolism